Path2Models BMID000000140453: Biosynthesis of unsaturated fatty acids
Organism: Methanosarcina mazei (strain ATCC BAA-159 / DSM 3647 / Goe1 / Go1 / JCM 11833 / OCM 88)
2 reactions and 1 gene.
The model assigns no subsystems; reactions are grouped by the KEGG pathway of their KEGG reaction, so a group may be only a fragment of its pathway. Arrows are two-way because the pipeline did not curate directions.

1. R07763 (MNXR192_i), EC 1.1.1.100
   H(+) + 3-Oxostearoyl-[acp] + NADPH <=> 3-Hydroxyoctadecanoyl-[acp] + NADP(+)  (intracellular)
   Genes: MM_RS16770

2. R07759 (MNXR60504_i), EC 1.1.1.-, 1.1.1.211, 1.1.1.330
   H(+) + 3-oxooctadecanoyl-CoA(4-) + NADPH <=> 3-hydroxyoctadecanoyl-CoA(4-) + NADP(+)  (intracellular)
   Genes: MM_RS16770